Result_T_maritima_iTZ479 (ankueken/SCC): Glucuronate Metabolism
Organism: Thermotoga maritima MSB8
5 reactions and 5 genes.

1. glucuronate isomerase (D-glucuronate) (GUI1), EC 5.3.1.12
   D-Glucuronate <-> D-Fructuronate  (cytosol)
   Genes: TM_0064

2. Mannonate oxidoreductase (MANAO), EC 1.1.1.57
   D-Mannonate + NAD+ <-> D-Fructuronate + H+ + NADH  (cytosol)
   Genes: TM_0068

3. D-mannonate hydrolyase (MNNHr)
   D-Mannonate <-> 2-Dehydro-3-deoxy-D-gluconate + H2O  (cytosol)
   Genes: TM_0069

4. 2-dehydro-3-deoxygluconokinase reversible (DDGLKr)
   2-Dehydro-3-deoxy-D-gluconate + ATP <-> 2-Dehydro-3-deoxy-D-gluconate 6-phosphate + ADP + H+  (cytosol)
   Genes: TM_0067

5. 2-dehydro-3-deoxy-phosphogluconate aldolase (EDA_R)
   2-Dehydro-3-deoxy-D-gluconate 6-phosphate <-> Glyceraldehyde 3-phosphate + Pyruvate  (cytosol)
   Genes: TM_0066

Genes: TM_0067, TM_0066, TM_0064, TM_0068, TM_0069